Fatty acid biosynthesis - Vreelandella sp. F11
KEGG pathway vre00061
Organism: Vreelandella sp. F11 (Prokaryotes > Bacteria > other Gammaproteobacteria > Vreelandella)
Derived from the reference map by orthology, which does not show that the pathway is active here.
Only part of this genome's gene assignments is listed here.
Class: Metabolism > Lipid metabolism

[Fatty acid biosynthesis, elongation (module M00083, complete in this genome)]
1) Acetyl-[acyl-carrier protein] + Malonyl-[acyl-carrier protein] => Acetoacetyl-[acp]. Acetyl-[acyl-carrier protein] + Malonyl-[acyl-carrier protein] <=> Acetoacetyl-[acp] + CO2 + Acyl-carrier protein (R04355, EC 2.3.1.179, 2.3.1.41). Catalysed by 3-oxoacyl-[acyl-carrier-protein] synthase I: fabB (ACFIOZ_00735); 3-oxoacyl-[acyl-carrier-protein] synthase II: fabF (ACFIOZ_08705), fabF (ACFIOZ_16415).
2) Acetoacetyl-[acp] <=> (3R)-3-Hydroxybutanoyl-[acyl-carrier protein]. (3R)-3-Hydroxybutanoyl-[acyl-carrier protein] + NADP+ <=> Acetoacetyl-[acp] + NADPH + H+ (R04533, EC 1.1.1.100). Catalysed by 3-oxoacyl-[acyl-carrier protein] reductase: fabG (ACFIOZ_08695).
3) (3R)-3-Hydroxybutanoyl-[acyl-carrier protein] <=> But-2-enoyl-[acyl-carrier protein]. (3R)-3-Hydroxybutanoyl-[acyl-carrier protein] <=> But-2-enoyl-[acyl-carrier protein] + H2O (R04428, EC 4.2.1.59). Catalysed by 3-hydroxyacyl-[acyl-carrier protein] dehydratase / trans-2-decenoyl-[acyl-carrier protein] isomerase: fabA (ACFIOZ_00740).
4) But-2-enoyl-[acyl-carrier protein] <=> Butyryl-[acp]. Butyryl-[acp] + NAD+ <=> But-2-enoyl-[acyl-carrier protein] + NADH + H+ (R04429, EC 1.3.1.9). Catalysed by enoyl-[acyl-carrier protein] reductase / trans-2-enoyl-CoA reductase (NAD+): fabV (ACFIOZ_15520).
5) Butyryl-[acp] + Malonyl-[acyl-carrier protein] => 3-Oxohexanoyl-[acp]. Butyryl-[acp] + Malonyl-[acyl-carrier protein] <=> 3-Oxohexanoyl-[acp] + CO2 + Acyl-carrier protein (R04952, EC 2.3.1.179, 2.3.1.41). Catalysed by 3-oxoacyl-[acyl-carrier-protein] synthase I: fabB; 3-oxoacyl-[acyl-carrier-protein] synthase II: fabF.
6) 3-Oxohexanoyl-[acp] <=> (3R)-3-Hydroxyhexanoyl-[acyl-carrier protein]. (3R)-3-Hydroxyhexanoyl-[acyl-carrier protein] + NADP+ <=> 3-Oxohexanoyl-[acp] + NADPH + H+ (R04953, EC 1.1.1.100). Catalysed by 3-oxoacyl-[acyl-carrier protein] reductase: fabG.
7) (3R)-3-Hydroxyhexanoyl-[acyl-carrier protein] <=> trans-Hex-2-enoyl-[acp]. (3R)-3-Hydroxyhexanoyl-[acyl-carrier protein] <=> trans-Hex-2-enoyl-[acp] + H2O (R04954, EC 4.2.1.59). Catalysed by 3-hydroxyacyl-[acyl-carrier protein] dehydratase / trans-2-decenoyl-[acyl-carrier protein] isomerase: fabA.
8) trans-Hex-2-enoyl-[acp] <=> Hexanoyl-[acp]. Hexanoyl-[acp] + NAD+ <=> trans-Hex-2-enoyl-[acp] + NADH + H+ (R04955, EC 1.3.1.9). Catalysed by enoyl-[acyl-carrier protein] reductase / trans-2-enoyl-CoA reductase (NAD+): fabV.
9) Hexanoyl-[acp] + Malonyl-[acyl-carrier protein] => 3-Oxooctanoyl-[acp]. Hexanoyl-[acp] + Malonyl-[acyl-carrier protein] <=> 3-Oxooctanoyl-[acp] + CO2 + Acyl-carrier protein (R04957, EC 2.3.1.179, 2.3.1.41). Catalysed by 3-oxoacyl-[acyl-carrier-protein] synthase I: fabB; 3-oxoacyl-[acyl-carrier-protein] synthase II: fabF.
10) 3-Oxooctanoyl-[acp] <=> (3R)-3-Hydroxyoctanoyl-[acyl-carrier protein]. (3R)-3-Hydroxyoctanoyl-[acyl-carrier protein] + NADP+ <=> 3-Oxooctanoyl-[acp] + NADPH + H+ (R04536, EC 1.1.1.100). Catalysed by 3-oxoacyl-[acyl-carrier protein] reductase: fabG.
11) (3R)-3-Hydroxyoctanoyl-[acyl-carrier protein] <=> trans-Oct-2-enoyl-[acp]. (3R)-3-Hydroxyoctanoyl-[acyl-carrier protein] <=> trans-Oct-2-enoyl-[acp] + H2O (R04537, EC 4.2.1.59). Catalysed by 3-hydroxyacyl-[acyl-carrier protein] dehydratase / trans-2-decenoyl-[acyl-carrier protein] isomerase: fabA.
12) trans-Oct-2-enoyl-[acp] <=> Octanoyl-[acp]. Octanoyl-[acp] + NAD+ <=> trans-Oct-2-enoyl-[acp] + NADH + H+ (R04958, EC 1.3.1.9). Catalysed by enoyl-[acyl-carrier protein] reductase / trans-2-enoyl-CoA reductase (NAD+): fabV.
13) Octanoyl-[acp] + Malonyl-[acyl-carrier protein] => 3-Oxodecanoyl-[acp]. Octanoyl-[acp] + Malonyl-[acyl-carrier protein] <=> 3-Oxodecanoyl-[acp] + CO2 + Acyl-carrier protein (R04960, EC 2.3.1.179, 2.3.1.41). Catalysed by 3-oxoacyl-[acyl-carrier-protein] synthase I: fabB; 3-oxoacyl-[acyl-carrier-protein] synthase II: fabF.
14) 3-Oxodecanoyl-[acp] <=> (3R)-3-Hydroxydecanoyl-[acyl-carrier protein]. (3R)-3-Hydroxydecanoyl-[acyl-carrier protein] + NADP+ <=> 3-Oxodecanoyl-[acp] + NADPH (R04534, EC 1.1.1.100). Catalysed by 3-oxoacyl-[acyl-carrier protein] reductase: fabG.
15) (3R)-3-Hydroxydecanoyl-[acyl-carrier protein] <=> trans-Dec-2-enoyl-[acp]. (3R)-3-Hydroxydecanoyl-[acyl-carrier protein] <=> trans-Dec-2-enoyl-[acp] + H2O (R04535, EC 4.2.1.59). Catalysed by 3-hydroxyacyl-[acyl-carrier protein] dehydratase / trans-2-decenoyl-[acyl-carrier protein] isomerase: fabA.
16) trans-Dec-2-enoyl-[acp] <=> Decanoyl-[acp]. Decanoyl-[acp] + NAD+ <=> trans-Dec-2-enoyl-[acp] + NADH + H+ (R04961, EC 1.3.1.9). Catalysed by enoyl-[acyl-carrier protein] reductase / trans-2-enoyl-CoA reductase (NAD+): fabV.
17) Decanoyl-[acp] + Malonyl-[acyl-carrier protein] => 3-Oxododecanoyl-[acp]. Decanoyl-[acp] + Malonyl-[acyl-carrier protein] <=> 3-Oxododecanoyl-[acp] + CO2 + Acyl-carrier protein (R04963, EC 2.3.1.179, 2.3.1.41). Catalysed by 3-oxoacyl-[acyl-carrier-protein] synthase I: fabB; 3-oxoacyl-[acyl-carrier-protein] synthase II: fabF.
18) 3-Oxododecanoyl-[acp] <=> (3R)-3-Hydroxydodecanoyl-[acyl-carrier protein]. (3R)-3-Hydroxydodecanoyl-[acyl-carrier protein] + NADP+ <=> 3-Oxododecanoyl-[acp] + NADPH + H+ (R04964, EC 1.1.1.100). Catalysed by 3-oxoacyl-[acyl-carrier protein] reductase: fabG.
19) (3R)-3-Hydroxydodecanoyl-[acyl-carrier protein] <=> trans-Dodec-2-enoyl-[acp]. (3R)-3-Hydroxydodecanoyl-[acyl-carrier protein] <=> trans-Dodec-2-enoyl-[acp] + H2O (R04965, EC 4.2.1.59). Catalysed by 3-hydroxyacyl-[acyl-carrier protein] dehydratase / trans-2-decenoyl-[acyl-carrier protein] isomerase: fabA.
20) trans-Dodec-2-enoyl-[acp] <=> Dodecanoyl-[acyl-carrier protein]. Dodecanoyl-[acyl-carrier protein] + NAD+ <=> trans-Dodec-2-enoyl-[acp] + NADH + H+ (R04724, EC 1.3.1.9). Catalysed by enoyl-[acyl-carrier protein] reductase / trans-2-enoyl-CoA reductase (NAD+): fabV.
21) Dodecanoyl-[acyl-carrier protein] + Malonyl-[acyl-carrier protein] => 3-Oxotetradecanoyl-[acp]. Dodecanoyl-[acyl-carrier protein] + Malonyl-[acyl-carrier protein] <=> 3-Oxotetradecanoyl-[acp] + CO2 + Acyl-carrier protein (R04726, EC 2.3.1.179, 2.3.1.41). Catalysed by 3-oxoacyl-[acyl-carrier-protein] synthase I: fabB; 3-oxoacyl-[acyl-carrier-protein] synthase II: fabF.
22) 3-Oxotetradecanoyl-[acp] <=> (3R)-3-Hydroxytetradecanoyl-[acyl-carrier protein]. (3R)-3-Hydroxytetradecanoyl-[acyl-carrier protein] + NADP+ <=> 3-Oxotetradecanoyl-[acp] + NADPH + H+ (R04566, EC 1.1.1.100). Catalysed by 3-oxoacyl-[acyl-carrier protein] reductase: fabG.
23) (3R)-3-Hydroxytetradecanoyl-[acyl-carrier protein] <=> trans-Tetradec-2-enoyl-[acp]. (3R)-3-Hydroxytetradecanoyl-[acyl-carrier protein] <=> trans-Tetradec-2-enoyl-[acp] + H2O (R04568, EC 4.2.1.59). Catalysed by 3-hydroxyacyl-[acyl-carrier protein] dehydratase / trans-2-decenoyl-[acyl-carrier protein] isomerase: fabA.
24) trans-Tetradec-2-enoyl-[acp] <=> Tetradecanoyl-[acp]. Tetradecanoyl-[acp] + NAD+ <=> trans-Tetradec-2-enoyl-[acp] + NADH + H+ (R04966, EC 1.3.1.9). Catalysed by enoyl-[acyl-carrier protein] reductase / trans-2-enoyl-CoA reductase (NAD+): fabV.
25) Tetradecanoyl-[acp] + Malonyl-[acyl-carrier protein] => 3-Oxohexadecanoyl-[acp]. Tetradecanoyl-[acp] + Malonyl-[acyl-carrier protein] <=> 3-Oxohexadecanoyl-[acp] + CO2 + Acyl-carrier protein (R04968, EC 2.3.1.179, 2.3.1.41). Catalysed by 3-oxoacyl-[acyl-carrier-protein] synthase I: fabB; 3-oxoacyl-[acyl-carrier-protein] synthase II: fabF.
26) 3-Oxohexadecanoyl-[acp] <=> (3R)-3-Hydroxypalmitoyl-[acyl-carrier protein]. (3R)-3-Hydroxypalmitoyl-[acyl-carrier protein] + NADP+ <=> 3-Oxohexadecanoyl-[acp] + NADPH + H+ (R04543, EC 1.1.1.100). Catalysed by 3-oxoacyl-[acyl-carrier protein] reductase: fabG.
27) (3R)-3-Hydroxypalmitoyl-[acyl-carrier protein] <=> trans-Hexadec-2-enoyl-[acp]. (3R)-3-Hydroxypalmitoyl-[acyl-carrier protein] <=> trans-Hexadec-2-enoyl-[acp] + H2O (R04544, EC 4.2.1.59). Catalysed by 3-hydroxyacyl-[acyl-carrier protein] dehydratase / trans-2-decenoyl-[acyl-carrier protein] isomerase: fabA.
28) trans-Hexadec-2-enoyl-[acp] <=> Hexadecanoyl-[acp]. Hexadecanoyl-[acp] + NAD+ <=> trans-Hexadec-2-enoyl-[acp] + NADH + H+ (R04969, EC 1.3.1.9). Catalysed by enoyl-[acyl-carrier protein] reductase / trans-2-enoyl-CoA reductase (NAD+): fabV.

[Further reactions]
  Acetyl-CoA <=> Malonyl-CoA. ATP + Acetyl-CoA + HCO3- <=> ADP + Orthophosphate + Malonyl-CoA (R00742, EC 6.4.1.2). Catalysed by acetyl-CoA carboxylase, biotin carboxylase subunit: accC (ACFIOZ_09845); acetyl-CoA carboxylase carboxyl transferase subunit beta: accD (ACFIOZ_12100); acetyl-CoA carboxylase biotin carboxyl carrier protein: accB (ACFIOZ_09850).
  Hexadecanoic acid => Palmitoyl-CoA. ATP + Hexadecanoic acid + CoA <=> AMP + Palmitoyl-CoA + Diphosphate (R01280, EC 6.2.1.3). Catalysed by long-chain-fatty-acid---CoA ligase: ACFIOZ_13685.
  Acyl-[acyl-carrier protein] + Malonyl-[acyl-carrier protein] => 3-Oxoacyl-[acyl-carrier protein]. Acyl-[acyl-carrier protein] + Malonyl-[acyl-carrier protein] <=> 3-Oxoacyl-[acyl-carrier protein] + CO2 + Acyl-carrier protein (R02768, EC 2.3.1.179, 2.3.1.41). Catalysed by 3-oxoacyl-[acyl-carrier-protein] synthase I: fabB; 3-oxoacyl-[acyl-carrier-protein] synthase II: fabF.
  3-Oxoacyl-[acyl-carrier protein] <=> (3R)-3-Hydroxyacyl-[acyl-carrier protein]. (3R)-3-Hydroxyacyl-[acyl-carrier protein] + NADP+ <=> 3-Oxoacyl-[acyl-carrier protein] + NADPH + H+ (R02767, EC 1.1.1.100). Catalysed by 3-oxoacyl-[acyl-carrier protein] reductase: fabG.
  (3R)-3-Hydroxyacyl-[acyl-carrier protein] <=> trans-2,3-Dehydroacyl-[acyl-carrier protein]. (3R)-3-Hydroxyacyl-[acyl-carrier protein] <=> trans-2,3-Dehydroacyl-[acyl-carrier protein] + H2O (R10208, EC 4.2.1.59). Catalysed by 3-hydroxyacyl-[acyl-carrier protein] dehydratase / trans-2-decenoyl-[acyl-carrier protein] isomerase: fabA.
  trans-2,3-Dehydroacyl-[acyl-carrier protein] <=> Acyl-[acyl-carrier protein]. Acyl-[acyl-carrier protein] + NAD+ <=> trans-2,3-Dehydroacyl-[acyl-carrier protein] + NADH + H+ (R01403, EC 1.3.1.9). Catalysed by enoyl-[acyl-carrier protein] reductase / trans-2-enoyl-CoA reductase (NAD+): fabV.
  Hexadecanoyl-[acp] + Malonyl-[acyl-carrier protein] => 3-Oxostearoyl-[acp]. Hexadecanoyl-[acp] + Malonyl-[acyl-carrier protein] <=> 3-Oxostearoyl-[acp] + Acyl-carrier protein + CO2 (R07762, EC 2.3.1.179, 2.3.1.41). Catalysed by 3-oxoacyl-[acyl-carrier-protein] synthase I: fabB; 3-oxoacyl-[acyl-carrier-protein] synthase II: fabF.
  3-Oxostearoyl-[acp] <=> (3R)-3-Hydroxyoctadecanoyl-[acyl-carrier protein]. 3-Oxostearoyl-[acp] + NADPH + H+ <=> (3R)-3-Hydroxyoctadecanoyl-[acyl-carrier protein] + NADP+ (R07763, EC 1.1.1.100). Catalysed by 3-oxoacyl-[acyl-carrier protein] reductase: fabG.
  trans-Dec-2-enoyl-[acp] <=> cis-Dec-3-enoyl-[acp] (R07639, EC 5.3.3.14). Catalysed by 3-hydroxyacyl-[acyl-carrier protein] dehydratase / trans-2-decenoyl-[acyl-carrier protein] isomerase: fabA.
  Long-chain fatty acid => Long-chain acyl-CoA. ATP + Long-chain fatty acid + CoA <=> AMP + Diphosphate + Long-chain acyl-CoA (R00390, EC 6.2.1.3). Catalysed by long-chain-fatty-acid---CoA ligase: ACFIOZ_13685.

[Modules complete in this genome]
  beta-Oxidation, acyl-CoA synthesis (M00086)
  Fatty acid biosynthesis, elongation (M00083)
